One subsystem of Gut microbiome atlas model msp_1205, a genome-scale metabolic model of Comamonas kerstersii (metagenomic species pangenome msp_1205): 5 reactions.
The model file names no subsystems; reactions are grouped by the subsystem or pathway that their identifiers have in BiGG, VMH, KEGG or MetaCyc, so a group may be only a fragment of its pathway.

reaction | equation | compartment | EC | gene rule | PMID
Glycerol:NAD+ oxidoreductase | NADH + H+ + Glycerone => NAD + Glycerol | cytosol | 1.1.1.6 | - | -
Glycerol:NAD+ oxidoreductase | NADH + H+ + D-Glyceraldehyde => NAD + Glycerol | cytosol | 1.1.1.1, 1.1.1.2, 1.1.1.21, 1.1.1.72 | - | -
Glycerol:NADP+ oxidoreductase | NADPH + H+ + D-Glyceraldehyde => NADP + Glycerol | cytosol | 1.1.1.1, 1.1.1.2, 1.1.1.21, 1.1.1.72 | - | -
acyl-CoA:sn-glycerol-3-phosphate 1-O-acyltransferase | Glycerol-3-phosphate + Acyl-CoA => CoA + 1-Acyl-sn-glycerol 3-phosphate | cytosol | 2.3.1.15 | - | -
1-acylglycerol-3-phosphate O-acyltransferase | 1-Acyl-sn-glycerol 3-phosphate + Acyl-CoA => CoA + 1,2-diacyl-sn-glycerol 3-phosphate | cytosol | 2.3.1.51 | - | -

Subsystem: Glycerolipid metabolism